Path2Models BMID000000142206: Citrate cycle (TCA cycle)
Organism: Bacillus thuringiensis HD-789
26 reactions and 36 genes.
The model assigns no subsystems; reactions are grouped by the KEGG pathway of their KEGG reaction, so a group may be only a fragment of its pathway. Arrows are two-way because the pipeline did not curate directions.

- H(+) + oxalatosuccinate(3-) <=> CO(2) + 2-oxoglutarate in the intracellular. oxalosuccinate carboxy-lyase (2-oxoglutarate-forming) (EC 1.1.1.41, 1.1.1.42, 4.1.1.-), encoded by BTF1_21510. KEGG R00268.
- 2 H(+) + CO(2) + 2 reduced ferredoxin + succinyl-CoA(5-) <=> CoA + 2 oxidized ferredoxin + 2-oxoglutarate in the intracellular. 2-oxoglutarate:ferredoxin oxidoreductase (decarboxylating) (EC 1.2.7.3), encoded by BTF1_16920 or BTF1_16925 or BTF1_04005 or BTF1_04010 or BTF1_11380 or BTF1_18150 or BTF1_19140. KEGG R01197.
- 2 H(+) + 2-oxoglutarate + Thiamine diphosphate <=> CO(2) + 3-Carboxy-1-hydroxypropyl-ThPP in the intracellular. R00621 (EC 1.2.4.2), encoded by BTF1_04010 or BTF1_04005 or BTF1_11380 or BTF1_16920 or BTF1_16925 or BTF1_18150 or BTF1_19140. KEGG R00621.
- [Dihydrolipoyllysine-residue succinyltransferase] S-succinyldihydrolipoyllysine + Thiamine diphosphate <=> 3-Carboxy-1-hydroxypropyl-ThPP + Enzyme N6-(lipoyl)lysine in the intracellular. R03316 (EC 1.2.4.2), encoded by BTF1_04010 or BTF1_04005 or BTF1_11380 or BTF1_16920 or BTF1_16925 or BTF1_18150 or BTF1_19140. KEGG R03316.
- H(+) + [Dihydrolipoyllysine-residue acetyltransferase] S-acetyldihydrolipoyllysine + Thiamine diphosphate <=> 2-Hydroxyethyl-ThPP + Enzyme N6-(lipoyl)lysine in the intracellular. R03270 (EC 1.2.4.1), encoded by BTF1_11390 or BTF1_11395 or BTF1_18160 or BTF1_18165 or BTF1_11380 or BTF1_11385 or BTF1_18150 or BTF1_18155 or BTF1_19140. KEGG R03270.
- H(+) + H(+) + pyruvate + Thiamine diphosphate <=> CO(2) + 2-Hydroxyethyl-ThPP in the intracellular. pyruvate:thiamin diphosphate acetaldehydetransferase (decarboxylating) (EC 1.2.4.1, 2.2.1.6, 4.1.1.1), encoded by BTF1_11390 or BTF1_11395 or BTF1_18160 or BTF1_18165 or BTF1_01965 or BTF1_04690 or BTF1_04695 or BTF1_06640 or BTF1_06645 or BTF1_11380 or BTF1_11385 or BTF1_18150 or BTF1_18155 or BTF1_19140. KEGG R00014.
- CO(2) + ADP + phosphoenolpyruvate <=> ATP + oxaloacetate in the intracellular. ATP:oxaloacetate carboxy-lyase (transphosphorylating;phosphoenolpyruvate-forming) (EC 4.1.1.49), encoded by BTF1_22370. KEGG R00341.
- H2O + acetyl-CoA(4-) + oxaloacetate <=> H(+) + CoA + citrate in the intracellular. acetyl-CoA:oxaloacetate C-acetyltransferase (thioester-hydrolysing) (EC 2.3.3.1, 2.3.3.3, 4.1.3.7), encoded by BTF1_08940 or BTF1_21515. KEGG R00351.
- H2O + cis-aconitate(3-) <=> citrate in the intracellular. citrate hydro-lyase (cis-aconitate-forming) (EC 4.2.1.3, 4.2.1.4), encoded by BTF1_16120. KEGG R01325.
- CoA + citrate + ATP <=> acetyl-CoA(4-) + oxaloacetate + ADP + phosphate in the intracellular. acetyl-CoA:oxaloacetate C-acetyltransferase [(pro-S)-carboxymethyl-forming, ADP-phosphorylating] (EC 2.3.3.8, 4.1.3.6), encoded by BTF1_08940 or BTF1_21515. KEGG R00352.
- dihydrolipoylprotein + acetyl-CoA(4-) <=> CoA + [Dihydrolipoyllysine-residue acetyltransferase] S-acetyldihydrolipoyllysine in the intracellular. acetyl-CoA:enzyme N6-(dihydrolipoyl)lysine S-acetyltransferase (EC 2.3.1.12), encoded by BTF1_11385 or BTF1_18155 or BTF1_11380 or BTF1_11390 or BTF1_11395 or BTF1_18150 or BTF1_18160 or BTF1_18165 or BTF1_19140. KEGG R02569.
- H(+) + CO(2) + reduced ferredoxin + acetyl-CoA(4-) <=> CoA + oxidized ferredoxin + pyruvate in the intracellular. pyruvate:ferredoxin 2-oxidoreductase (CoA-acetylating) (EC 1.2.7.-, 1.2.7.1), encoded by BTF1_00260 or BTF1_11380 or BTF1_11385 or BTF1_11390 or BTF1_11395 or BTF1_18150 or BTF1_18155 or BTF1_18160 or BTF1_18165 or BTF1_19140. KEGG R01196.
- pyruvate + ATP + bicarbonate <=> H(+) + oxaloacetate + ADP + phosphate in the intracellular. Pyruvate:carbon-dioxide ligase (ADP-forming) (EC 6.4.1.1), encoded by BTF1_18035. KEGG R00344.
- H(+) + NADH(2-) + oxaloacetate <=> NAD(+) + (S)-malate in the intracellular. (S)-malate:NAD+ oxidoreductase (EC 1.1.1.299, 1.1.1.37, 1.1.1.38), encoded by BTF1_21505. KEGG R00342.
- H2O + fumarate(2-) <=> (S)-malate in the intracellular. (S)-malate hydro-lyase (fumarate-forming) (EC 4.2.1.2), encoded by BTF1_00140 or BTF1_06300. KEGG R01082.
- H(+) + NADH(2-) + Enzyme N6-(lipoyl)lysine <=> dihydrolipoylprotein + NAD(+) in the intracellular. enzyme N6-(dihydrolipoyl)lysine:NAD+ oxidoreductase (EC 1.8.1.4), encoded by BTF1_11380 or BTF1_18150 or BTF1_19140 or BTF1_04005 or BTF1_04010 or BTF1_16920 or BTF1_16925 or BTF1_19125 or BTF1_19130 or BTF1_19135 or BTF1_11385 or BTF1_11390 or BTF1_11395 or BTF1_18155 or BTF1_18160 or BTF1_18165. KEGG R07618.
- dihydrolipoylprotein + succinyl-CoA(5-) <=> CoA + [Dihydrolipoyllysine-residue succinyltransferase] S-succinyldihydrolipoyllysine in the intracellular. succinyl-CoA:enzyme N6-(dihydrolipoyl)lysine S-succinyltransferase (EC 2.3.1.61), encoded by BTF1_04005 or BTF1_04010 or BTF1_11380 or BTF1_16920 or BTF1_16925 or BTF1_18150 or BTF1_19140. KEGG R02570.
- NAD(+) + isocitrate(3-) <=> NADH(2-) + CO(2) + 2-oxoglutarate in the intracellular. Isocitrate:NAD+ oxidoreductase (decarboxylating) (EC 1.1.1.286, 1.1.1.41), encoded by BTF1_21510. KEGG R00709.
- H(+) + oxaloacetate + GTP <=> CO(2) + GDP(2-) + phosphoenolpyruvate in the intracellular. GTP:oxaloacetate carboxy-lyase (adding GTP;phosphoenolpyruvate-forming) (EC 4.1.1.32), encoded by BTF1_22370. KEGG R00431.
- H(+) + CO(2) + phosphoenolpyruvate + IDP <=> ITP(3-) + oxaloacetate in the intracellular. ITP:oxaloacetate carboxy-lyase (adding ITP; phosphoenolpyruvate-forming) (EC 4.1.1.32, 4.1.1.49), encoded by BTF1_22370. KEGG R00726.
- H(+) + phosphate + IDP + succinyl-CoA(5-) <=> CoA + succinate(2-) + ITP(3-) in the intracellular. Succinate:CoA ligase (IDP-forming) (EC 6.2.1.4), encoded by BTF1_17465 or BTF1_17470. KEGG R00727.
- ADP + phosphate + succinyl-CoA(5-) <=> CoA + succinate(2-) + ATP in the intracellular. Succinate:CoA ligase (ADP-forming) (EC 6.2.1.4, 6.2.1.5), encoded by BTF1_17465 or BTF1_17470. KEGG R00405.
- H(+) + CoA + succinate(2-) + GTP <=> GDP(2-) + phosphate + succinyl-CoA(5-) in the intracellular. Succinate:CoA ligase (GDP-forming) (EC 6.2.1.4), encoded by BTF1_17465 or BTF1_17470. KEGG R00432.
- succinate(2-) + Ubiquinone <=> Ubiquinol + fumarate(2-) in the intracellular. Succinate:ubiquinone oxidoreductase (EC 1.3.5.1), encoded by BTF1_21125 or BTF1_21130 or BTF1_21135. KEGG R02164.
- H(+) + oxalatosuccinate(3-) + NADPH <=> NADP(+) + isocitrate(3-) in the intracellular. Isocitrate:NADP+ oxidoreductase (EC 1.1.1.42), encoded by BTF1_21510. KEGG R01899.
- H2O + cis-aconitate(3-) <=> isocitrate(3-) in the intracellular. isocitrate hydro-lyase (cis-aconitate-forming) (EC 4.2.1.3), encoded by BTF1_16120. KEGG R01900.